Pathway: Amino sugar and nucleotide sugar metabolism - Klebsiella pneumoniae 32192
KEGG pathway kpne00520
Organism: Klebsiella pneumoniae 32192 (Prokaryotes > Bacteria > Enterobacteria > Klebsiella)
The steps and any description are KEGG's general ones. This genome's genes are matched to them by orthology.
Class: Metabolism > Glycan biosynthesis and metabolism

UDP-MurNAc biosynthesis, Fru-6P => UDP-MurNAc (module M00995, complete in this genome)
1) D-Fructose 6-phosphate => D-Glucosamine 6-phosphate. L-Glutamine + D-Fructose 6-phosphate <=> L-Glutamate + D-Glucosamine 6-phosphate (R00768, EC 2.6.1.16). Catalysed by glutamine---fructose-6-phosphate transaminase (isomerizing): KU54_026870.
2) D-Glucosamine 6-phosphate <=> alpha-D-Glucosamine 1-phosphate. alpha-D-Glucosamine 1-phosphate <=> D-Glucosamine 6-phosphate (R02060, EC 5.4.2.10). Catalysed by phosphoglucosamine mutase: glmM (KU54_002785).
3) alpha-D-Glucosamine 1-phosphate => N-Acetyl-alpha-D-glucosamine 1-phosphate. Acetyl-CoA + alpha-D-Glucosamine 1-phosphate <=> CoA + N-Acetyl-alpha-D-glucosamine 1-phosphate (R05332, EC 2.3.1.157). Catalysed by bifunctional UDP-N-acetylglucosamine pyrophosphorylase / glucosamine-1-phosphate N-acetyltransferase: glmU (KU54_026865).
4) N-Acetyl-alpha-D-glucosamine 1-phosphate => UDP-N-acetyl-alpha-D-glucosamine. UTP + N-Acetyl-alpha-D-glucosamine 1-phosphate <=> Diphosphate + UDP-N-acetyl-alpha-D-glucosamine (R00416, EC 2.7.7.23). Catalysed by bifunctional UDP-N-acetylglucosamine pyrophosphorylase / glucosamine-1-phosphate N-acetyltransferase: glmU.
5) UDP-N-acetyl-alpha-D-glucosamine => UDP-N-acetyl-3-(1-carboxyvinyl)-D-glucosamine. Phosphoenolpyruvate + UDP-N-acetyl-alpha-D-glucosamine <=> UDP-N-acetyl-3-(1-carboxyvinyl)-D-glucosamine + Orthophosphate (R00660, EC 2.5.1.7). Catalysed by UDP-N-acetylglucosamine 1-carboxyvinyltransferase: KU54_002720.
6) UDP-N-acetyl-3-(1-carboxyvinyl)-D-glucosamine => UDP-N-acetylmuramate. UDP-N-acetylmuramate + NAD+ <=> UDP-N-acetyl-3-(1-carboxyvinyl)-D-glucosamine + NADH + H+ (R03191, EC 1.3.1.98). Catalysed by UDP-N-acetylmuramate dehydrogenase: murB (KU54_025670). Alternatively: UDP-N-acetylmuramate + NADP+ <=> UDP-N-acetyl-3-(1-carboxyvinyl)-D-glucosamine + NADPH + H+ (R03192, EC 1.3.1.98). Catalysed by UDP-N-acetylmuramate dehydrogenase: murB.

UDP-Glc biosynthesis, Glc => UDP-Glc (module M00549, complete in this genome)
1) alpha-D-Glucose => alpha-D-Glucose 6-phosphate. ATP + alpha-D-Glucose <=> ADP + alpha-D-Glucose 6-phosphate (R01786, EC 2.7.1.2). Catalysed by glucokinase: glk (KU54_007360).
2) alpha-D-Glucose 6-phosphate <=> D-Glucose 1-phosphate. D-Glucose 1-phosphate <=> alpha-D-Glucose 6-phosphate (R00959, EC 5.4.2.2). Catalysed by phosphoglucomutase: KU54_018705.
3) D-Glucose 1-phosphate <=> UDP-glucose. UTP + D-Glucose 1-phosphate <=> Diphosphate + UDP-glucose (R00289, EC 2.7.7.9). Catalysed by UTP--glucose-1-phosphate uridylyltransferase: KU54_008525, KU54_010360.

UDP-Gal biosynthesis, Gal => UDP-Gal (module M00554, complete in this genome)
1) alpha-D-Galactose => alpha-D-Galactose 1-phosphate. ATP + alpha-D-Galactose <=> ADP + alpha-D-Galactose 1-phosphate (R01092, EC 2.7.1.6). Catalysed by galactokinase: KU54_018430.
2) alpha-D-Galactose 1-phosphate <=> UDP-alpha-D-galactose. UDP-glucose + alpha-D-Galactose 1-phosphate <=> D-Glucose 1-phosphate + UDP-alpha-D-galactose (R00955, EC 2.7.7.12). Catalysed by UDPglucose--hexose-1-phosphate uridylyltransferase: KU54_018425.

UDP-GlcA/GalA biosynthesis, UDP-Glc => UDP-GlcA => UDP-GalA (module M00999, complete in this genome)
1) UDP-glucose => UDP-glucuronate. UDP-glucose + H2O + 2 NAD+ <=> UDP-glucuronate + 2 NADH + 2 H+ (R00286, EC 1.1.1.22). Catalysed by UDPglucose 6-dehydrogenase: KU54_008630.
2) UDP-glucuronate <=> UDP-D-galacturonate (R01385, EC 5.1.3.6). Catalysed by UDP-glucuronate 4-epimerase: KU54_008645.

UDP-Galf biosynthesis, UDP-Glc => UDP-Galf (module M01004, complete in this genome)
1) UDP-glucose <=> UDP-alpha-D-galactose (R00291, EC 5.1.3.2). Catalysed by UDP-glucose 4-epimerase: KU54_018420.
2) UDP-alpha-D-galactose <=> UDP-alpha-D-galactofuranose (R00505, EC 5.4.99.9). Catalysed by UDP-galactopyranose mutase: KU54_008665.

Further reactions
  1,6-Anhydro-N-acetyl-beta-muramate => N-Acetylmuramic acid 6-phosphate. ATP + 1,6-Anhydro-N-acetyl-beta-muramate + H2O <=> ADP + N-Acetylmuramic acid 6-phosphate (R12755, EC 2.7.1.170). Catalysed by anhydro-N-acetylmuramic acid kinase: anmK (KU54_011550).
  N-Acetyl-D-glucosamine => N-Acetyl-D-glucosamine 6-phosphate. ATP + N-Acetyl-D-glucosamine <=> ADP + N-Acetyl-D-glucosamine 6-phosphate (R01201, EC 2.7.1.59). Catalysed by N-acetylglucosamine kinase: KU54_016165.
  D-Fructose 6-phosphate <=> D-Mannose 6-phosphate. D-Mannose 6-phosphate <=> D-Fructose 6-phosphate (R00772, EC 5.3.1.8). Catalysed by mannose-6-phosphate isomerase: KU54_014105.
  D-Glucosamine 6-phosphate => D-Fructose 6-phosphate. D-Glucosamine 6-phosphate + H2O <=> D-Fructose 6-phosphate + Ammonia (R00765, EC 3.5.99.6). Catalysed by glucosamine-6-phosphate deaminase: nagB (KU54_018770).
  UDP-N-acetyl-alpha-D-glucosamine <=> UDP-N-acetyl-D-mannosamine (R00420, EC 5.1.3.14). Catalysed by UDP-N-acetylglucosamine 2-epimerase (non-hydrolysing): KU54_025880.
  Chitin => N-Acetyl-D-glucosamine. Chitin + H2O <=> N-Acetyl-D-glucosamine + Chitin (R01206, EC 3.2.1.14). Catalysed by chitinase: KU54_015755.
  N-Acetyl-D-mannosamine 6-phosphate <=> N-Acetyl-D-glucosamine 6-phosphate. N-Acetyl-D-glucosamine 6-phosphate <=> N-Acetyl-D-mannosamine 6-phosphate (R02087, EC 5.1.3.9). Catalysed by N-acylglucosamine-6-phosphate 2-epimerase: KU54_002580.
  N-Acetyl-D-glucosamine 6-phosphate => D-Glucosamine 6-phosphate. N-Acetyl-D-glucosamine 6-phosphate + H2O <=> D-Glucosamine 6-phosphate + Acetate (R02059, EC 3.5.1.25). Catalysed by N-acetylglucosamine-6-phosphate deacetylase: nagA (KU54_018775).
  N-Acetyl-D-glucosamine => N-Acetyl-D-glucosamine 6-phosphate. Protein N(pi)-phospho-L-histidine + N-Acetyl-D-glucosamine <=> Protein histidine + N-Acetyl-D-glucosamine 6-phosphate (R05199, EC 2.7.1.193). Catalysed by sugar PTS system EIIA component: KU54_007220; N-acetylglucosamine PTS system EIICBA or EIICB component: KU54_018765.
  Chitin => Chitobiose. Chitin + H2O <=> Chitobiose + Chitin (R02334, EC 3.2.1.14). Catalysed by chitinase: KU54_015755.
  Chitobiose => N-Acetyl-D-glucosamine. Chitobiose + H2O <=> 2 N-Acetyl-D-glucosamine (R00022, EC 3.2.1.52). Catalysed by beta-N-acetylhexosaminidase: KU54_016240.
  N-Acetylmuramic acid 6-phosphate <=> N-Acetyl-D-glucosamine 6-phosphate. (R)-Lactate + N-Acetyl-D-glucosamine 6-phosphate <=> N-Acetylmuramic acid 6-phosphate + H2O (R08555, EC 4.2.1.126). Catalysed by N-acetylmuramic acid 6-phosphate etherase: KU54_013895, murQ (KU54_000325).
  N-Acetylmuramate => N-Acetylmuramic acid 6-phosphate. N-Acetylmuramate + Protein N(pi)-phospho-L-histidine <=> N-Acetylmuramic acid 6-phosphate + Protein histidine (R08559, EC 2.7.1.192). Catalysed by sugar PTS system EIIA component: KU54_007220; N-acetylmuramic acid PTS system EIICB component: murP (KU54_000320).
  alpha-D-Glucose 6-phosphate <=> beta-D-Fructose 6-phosphate (R02740, EC 5.3.1.9). Catalysed by glucose-6-phosphate isomerase: pgi (KU54_025350).
  alpha-D-Glucose 6-phosphate <=> D-Fructose 6-phosphate (R13199, EC 5.3.1.9). Catalysed by glucose-6-phosphate isomerase: pgi.
  D-Glucose 1-phosphate <=> ADP-glucose. ATP + D-Glucose 1-phosphate <=> Diphosphate + ADP-glucose (R00948, EC 2.7.7.27). Catalysed by glucose-1-phosphate adenylyltransferase: glgC (KU54_001640).
  1,4-beta-D-Xylan => D-Xylose. D-Xylose + 1,4-beta-D-Xylan <=> 1,4-beta-D-Xylan + H2O (R01433, EC 3.2.1.37). Catalysed by xylan 1,4-beta-xylosidase: KU54_023700.
  UDP-L-arabinose <=> UDP-L-arabinofuranose (R09009, EC 5.4.99.9). Catalysed by UDP-galactopyranose mutase: KU54_008665.
  D-Mannose => D-Mannose 6-phosphate. Protein N(pi)-phospho-L-histidine + D-Mannose <=> Protein histidine + D-Mannose 6-phosphate (R02630, EC 2.7.1.191). Catalysed by mannose PTS system EIIA component: KU54_019525; mannose PTS system EIIAB component: KU54_009655; mannose PTS system EIIC component: KU54_009650; mannose PTS system EIID component: KU54_009645.
  D-Fructose => D-Fructose 6-phosphate. ATP + D-Fructose <=> ADP + D-Fructose 6-phosphate (R00760, EC 2.7.1.4). Catalysed by fructokinase: KU54_005705, KU54_021090, KU54_019805.
  D-Glucose => alpha-D-Glucose 6-phosphate. Protein N(pi)-phospho-L-histidine + D-Glucose <=> Protein histidine + alpha-D-Glucose 6-phosphate (R02738, EC 2.7.1.199). Catalysed by sugar PTS system EIIA component: KU54_007220; glucose PTS system EIICB or EIICBA component: KU54_016265; maltose/glucose PTS system EIICB component: KU54_014120.

Other genes on the map
  wecC (KU54_025885): UDP-N-acetyl-D-mannosamine dehydrogenase [K02472; EC 1.1.1.336]
  KU54_001385: UDP-4-amino-4-deoxy-L-arabinose formyltransferase [K10011; EC 2.1.2.13, 1.1.1.305]
  KU54_001375: UDP-4-amino-4-deoxy-L-arabinose-oxoglutarate aminotransferase [K07806; EC 2.6.1.87]
  KU54_001380: UDP phosphate 4-deoxy-4-formamido-L-arabinose transferase [K10012; EC 2.4.2.53]
  KU54_001390: 4-deoxy-4-formamido-L-arabinose-phospho-UDP deformylase [K13014; EC 3.5.1.-]

Modules complete in this genome
  UDP-Glc biosynthesis, Glc => UDP-Glc (M00549)
  UDP-Gal biosynthesis, Gal => UDP-Gal (M00554)
  UDP-GlcNAc biosynthesis, prokaryotes, Fru-6P => UDP-GlcNAc (M00909)
  UDP-MurNAc biosynthesis, Fru-6P => UDP-MurNAc (M00995)
  UDP-GlcA/GalA biosynthesis, UDP-Glc => UDP-GlcA => UDP-GalA (M00999)
  UDP-Galf biosynthesis, UDP-Glc => UDP-Galf (M01004)
